GintestinalisAssemblageBGS (maureencarey/paradigm): Starch metabolism
Organism: an organism or community that the file does not name
7 reactions and 2 genes.
The model file names no subsystems; reactions are grouped by the subsystem or pathway that their identifiers have in BiGG, VMH, KEGG or MetaCyc, so a group may be only a fragment of its pathway.

- 399 H2O + Pullulan (n=1200 repeat units, alpha-1,4 and alph-1,6 bounds) → 400 Maltotriose in the extracellular. Pullulane hydrolysis by alpha-1,6 pullulanase and ?, encoded by GL50581_275-t26_1-p1.
- 499 H2O + Starch n=1200 repeat units (300 repeat units amylose, 900 repeat units amylopectin, corresponds to potatoe starch) → 100 D-Glucose + 100 Maltose + 300 Maltotriose in the extracellular. Starch hydrolysis by alpha-1,4-amylase and alpha-1,6 pullulanase, encoded by GL50581_275-t26_1-p1.
- 300 ADPglucose [cytoplasm] + H2O [cytoplasm] → 300 ADP [cytoplasm] + 300 H+ [cytoplasm] + Starch n=300 repeat units (80 repeat units amylose, 220 repeat units amylopectin, corresponds to maize starch) [chloroplast]. Starch synthase (300 glc units) (chloroplast), encoded by GL50581_275-t26_1-p1.
- 74 H2O [cytoplasm] + 225 Phosphate [cytoplasm] + Starch n=300 repeat units (80 repeat units amylose, 220 repeat units amylopectin, corresponds to maize starch) [chloroplast] → 75 Alpha-D-glucose [cytoplasm] + 225 D-Glucose 1-phosphate [cytoplasm]. Degradation of starch300 by phosphorylase, amylase, dextrinase, maltase (chloroplast), 1:3 glc-A:g1p (light-dep rxn), encoded by GL50581_1415-t26_1-p1.
- 74 H2O [cytoplasm] + 225 Phosphate [cytoplasm] + Starch n=300 repeat units (80 repeat units amylose, 220 repeat units amylopectin, corresponds to maize starch) [chloroplast] → 225 D-Glucose 1-phosphate [cytoplasm] + 75 D-Glucose [cytoplasm]. Degradation of starch300 by phosphorylase, amylase, dextrinase, maltase (chloroplast), 1:3 glc-B:g1p (light-dep rxn), encoded by GL50581_1415-t26_1-p1.
- 49 H2O [cytoplasm] + 250 Phosphate [cytoplasm] + Starch n=300 repeat units (80 repeat units amylose, 220 repeat units amylopectin, corresponds to maize starch) [chloroplast] → 50 Alpha-D-glucose [cytoplasm] + 250 D-Glucose 1-phosphate [cytoplasm]. Degradation of starch300 by phosphorylase, amylase, dextrinase, maltase (chloroplast), 1:5 glc-A:g1p (dark-dep rxn), encoded by GL50581_1415-t26_1-p1.
- 49 H2O [cytoplasm] + 250 Phosphate [cytoplasm] + Starch n=300 repeat units (80 repeat units amylose, 220 repeat units amylopectin, corresponds to maize starch) [chloroplast] → 250 D-Glucose 1-phosphate [cytoplasm] + 50 D-Glucose [cytoplasm]. Degradation of starch300 by phosphorylase, amylase, dextrinase, maltase (chloroplast), 1:5 glc-B:g1p (dark-dep rxn), encoded by GL50581_1415-t26_1-p1.

Genes: GL50581_275-t26_1-p1, GL50581_1415-t26_1-p1